pcSecKmarx_NG (edkerk/pcSecYeastSpecies): Reactions with no subsystem (part 113 of 119)
Organism: an organism or community that the file does not name
17609 reactions and 738 genes.

17375. r_KLMA_20031_peptide_translation
   841 ATP + 1682 H2O + 841 GTP + 16 Val-tRNA(Val) + 25 Ile-tRNA(Ile) + 46 Leu-tRNA(Leu) + 18 Met-tRNA(Met) + 2 Cys-tRNA(Cys) + 8 His-tRNA(His) + 7 Tyr-tRNA(Tyr) + 26 Ala-tRNA(Ala) + 26 Asn-tRNA(Asn) + 25 Gln-tRNA(Gln) + 21 Gly-tRNA(Gly) + 25 Lys-tRNA(Lys) + 19 Phe-tRNA(Phe) + 23 Pro-tRNA(Pro) + 31 Ser-tRNA(Ser) + 29 Thr-tRNA(Thr) + 28 Asp-tRNA(Asp) + 15 s_0428 + 30 s_0748 → 1682 H+ + 841 ADP + 1682 phosphate + 841 GDP + 16 tRNA(Val), cytoplasmic + 25 tRNA(Ile), cytoplasmic + 46 tRNA(Leu), cytoplasmic + 18 tRNA(Met), cytoplasmic + 2 tRNA(Cys), cytoplasmic + 8 tRNA(His), cytoplasmic + 7 tRNA(Tyr), cytoplasmic + 26 tRNA(Ala), cytoplasmic + 26 tRNA(Asn), cytoplasmic + 25 tRNA(Gln), cytoplasmic + 21 tRNA(Gly), cytoplasmic + 25 tRNA(Lys), cytoplasmic + 19 tRNA(Phe), cytoplasmic + 23 tRNA(Pro), cytoplasmic + 31 tRNA(Ser), cytoplasmic + 29 tRNA(Thr), cytoplasmic + 28 tRNA(Asp), cytoplasmic + 15 s_1583 + 30 s_1591 + KLMA 20031 peptide  (cytoplasm)

17376. r_KLMA_20051_peptide_translation
   247 ATP + 494 H2O + 247 GTP + 7 Val-tRNA(Val) + 3 Ile-tRNA(Ile) + 9 Leu-tRNA(Leu) + 2 Trp-tRNA(Trp) + 3 Met-tRNA(Met) + His-tRNA(His) + Tyr-tRNA(Tyr) + 10 Ala-tRNA(Ala) + 3 Asn-tRNA(Asn) + 4 Gln-tRNA(Gln) + 3 Gly-tRNA(Gly) + 26 Lys-tRNA(Lys) + Phe-tRNA(Phe) + 2 Pro-tRNA(Pro) + 9 Ser-tRNA(Ser) + 3 Thr-tRNA(Thr) + 2 Asp-tRNA(Asp) + 15 s_0428 + 19 s_0748 → 494 H+ + 247 ADP + 494 phosphate + 247 GDP + 7 tRNA(Val), cytoplasmic + 3 tRNA(Ile), cytoplasmic + 9 tRNA(Leu), cytoplasmic + 2 tRNA(Trp), cytoplasmic + 3 tRNA(Met), cytoplasmic + tRNA(His), cytoplasmic + tRNA(Tyr), cytoplasmic + 10 tRNA(Ala), cytoplasmic + 3 tRNA(Asn), cytoplasmic + 4 tRNA(Gln), cytoplasmic + 3 tRNA(Gly), cytoplasmic + 26 tRNA(Lys), cytoplasmic + tRNA(Phe), cytoplasmic + 2 tRNA(Pro), cytoplasmic + 9 tRNA(Ser), cytoplasmic + 3 tRNA(Thr), cytoplasmic + 2 tRNA(Asp), cytoplasmic + 15 s_1583 + 19 s_1591 + KLMA 20051 peptide  (cytoplasm)

17377. r_KLMA_20053_peptide_translation
   239 ATP + 478 H2O + 239 GTP + 12 Val-tRNA(Val) + 7 Ile-tRNA(Ile) + 14 Leu-tRNA(Leu) + 3 Met-tRNA(Met) + 7 Tyr-tRNA(Tyr) + 12 Ala-tRNA(Ala) + 5 Asn-tRNA(Asn) + 5 Gln-tRNA(Gln) + 9 Gly-tRNA(Gly) + 12 Lys-tRNA(Lys) + 4 Phe-tRNA(Phe) + 2 Pro-tRNA(Pro) + 8 Ser-tRNA(Ser) + 6 Thr-tRNA(Thr) + 3 Asp-tRNA(Asp) + 4 s_0428 + 6 s_0748 → 478 H+ + 239 ADP + 478 phosphate + 239 GDP + 12 tRNA(Val), cytoplasmic + 7 tRNA(Ile), cytoplasmic + 14 tRNA(Leu), cytoplasmic + 3 tRNA(Met), cytoplasmic + 7 tRNA(Tyr), cytoplasmic + 12 tRNA(Ala), cytoplasmic + 5 tRNA(Asn), cytoplasmic + 5 tRNA(Gln), cytoplasmic + 9 tRNA(Gly), cytoplasmic + 12 tRNA(Lys), cytoplasmic + 4 tRNA(Phe), cytoplasmic + 2 tRNA(Pro), cytoplasmic + 8 tRNA(Ser), cytoplasmic + 6 tRNA(Thr), cytoplasmic + 3 tRNA(Asp), cytoplasmic + 4 s_1583 + 6 s_1591 + KLMA 20053 peptide  (cytoplasm)

17378. r_KLMA_20054_peptide_translation
   313 ATP + 626 H2O + 313 GTP + 9 Val-tRNA(Val) + 7 Ile-tRNA(Ile) + 7 Leu-tRNA(Leu) + Trp-tRNA(Trp) + 2 Met-tRNA(Met) + 3 His-tRNA(His) + 2 Tyr-tRNA(Tyr) + 22 Ala-tRNA(Ala) + Asn-tRNA(Asn) + 9 Gln-tRNA(Gln) + 8 Gly-tRNA(Gly) + 28 Lys-tRNA(Lys) + 6 Phe-tRNA(Phe) + 3 Pro-tRNA(Pro) + 13 Ser-tRNA(Ser) + 5 Thr-tRNA(Thr) + 3 Asp-tRNA(Asp) + 17 s_0428 + 10 s_0748 → 626 H+ + 313 ADP + 626 phosphate + 313 GDP + 9 tRNA(Val), cytoplasmic + 7 tRNA(Ile), cytoplasmic + 7 tRNA(Leu), cytoplasmic + tRNA(Trp), cytoplasmic + 2 tRNA(Met), cytoplasmic + 3 tRNA(His), cytoplasmic + 2 tRNA(Tyr), cytoplasmic + 22 tRNA(Ala), cytoplasmic + tRNA(Asn), cytoplasmic + 9 tRNA(Gln), cytoplasmic + 8 tRNA(Gly), cytoplasmic + 28 tRNA(Lys), cytoplasmic + 6 tRNA(Phe), cytoplasmic + 3 tRNA(Pro), cytoplasmic + 13 tRNA(Ser), cytoplasmic + 5 tRNA(Thr), cytoplasmic + 3 tRNA(Asp), cytoplasmic + 17 s_1583 + 10 s_1591 + KLMA 20054 peptide  (cytoplasm)

17379. r_KLMA_20084_peptide_translation
   2013 ATP + 4026 H2O + 2013 GTP + 63 Val-tRNA(Val) + 54 Ile-tRNA(Ile) + 115 Leu-tRNA(Leu) + 5 Trp-tRNA(Trp) + 27 Met-tRNA(Met) + 10 Cys-tRNA(Cys) + 24 His-tRNA(His) + 32 Tyr-tRNA(Tyr) + 78 Ala-tRNA(Ala) + 40 Asn-tRNA(Asn) + 33 Gln-tRNA(Gln) + 67 Gly-tRNA(Gly) + 65 Lys-tRNA(Lys) + 26 Phe-tRNA(Phe) + 36 Pro-tRNA(Pro) + 79 Ser-tRNA(Ser) + 56 Thr-tRNA(Thr) + 78 Asp-tRNA(Asp) + 21 s_0428 + 97 s_0748 → 4026 H+ + 2013 ADP + 4026 phosphate + 2013 GDP + 63 tRNA(Val), cytoplasmic + 54 tRNA(Ile), cytoplasmic + 115 tRNA(Leu), cytoplasmic + 5 tRNA(Trp), cytoplasmic + 27 tRNA(Met), cytoplasmic + 10 tRNA(Cys), cytoplasmic + 24 tRNA(His), cytoplasmic + 32 tRNA(Tyr), cytoplasmic + 78 tRNA(Ala), cytoplasmic + 40 tRNA(Asn), cytoplasmic + 33 tRNA(Gln), cytoplasmic + 67 tRNA(Gly), cytoplasmic + 65 tRNA(Lys), cytoplasmic + 26 tRNA(Phe), cytoplasmic + 36 tRNA(Pro), cytoplasmic + 79 tRNA(Ser), cytoplasmic + 56 tRNA(Thr), cytoplasmic + 78 tRNA(Asp), cytoplasmic + 21 s_1583 + 97 s_1591 + KLMA 20084 peptide  (cytoplasm)

17380. r_KLMA_20091_peptide_translation
   167 ATP + 334 H2O + 167 GTP + 7 Val-tRNA(Val) + Ile-tRNA(Ile) + 9 Leu-tRNA(Leu) + 2 Met-tRNA(Met) + 5 Cys-tRNA(Cys) + 4 His-tRNA(His) + 6 Ala-tRNA(Ala) + Asn-tRNA(Asn) + 3 Gln-tRNA(Gln) + 4 Gly-tRNA(Gly) + 7 Lys-tRNA(Lys) + 3 Phe-tRNA(Phe) + 4 Pro-tRNA(Pro) + 8 Ser-tRNA(Ser) + 10 Thr-tRNA(Thr) + 2 Asp-tRNA(Asp) + 4 s_0428 + 3 s_0748 → 334 H+ + 167 ADP + 334 phosphate + 167 GDP + 7 tRNA(Val), cytoplasmic + tRNA(Ile), cytoplasmic + 9 tRNA(Leu), cytoplasmic + 2 tRNA(Met), cytoplasmic + 5 tRNA(Cys), cytoplasmic + 4 tRNA(His), cytoplasmic + 6 tRNA(Ala), cytoplasmic + tRNA(Asn), cytoplasmic + 3 tRNA(Gln), cytoplasmic + 4 tRNA(Gly), cytoplasmic + 7 tRNA(Lys), cytoplasmic + 3 tRNA(Phe), cytoplasmic + 4 tRNA(Pro), cytoplasmic + 8 tRNA(Ser), cytoplasmic + 10 tRNA(Thr), cytoplasmic + 2 tRNA(Asp), cytoplasmic + 4 s_1583 + 3 s_1591 + KLMA 20091 peptide  (cytoplasm)

17381. r_KLMA_20112_peptide_translation
   433 ATP + 866 H2O + 433 GTP + 16 Val-tRNA(Val) + 17 Ile-tRNA(Ile) + 13 Leu-tRNA(Leu) + 2 Trp-tRNA(Trp) + 6 Met-tRNA(Met) + 4 Cys-tRNA(Cys) + 4 His-tRNA(His) + 13 Tyr-tRNA(Tyr) + 16 Ala-tRNA(Ala) + 9 Asn-tRNA(Asn) + 6 Gln-tRNA(Gln) + 21 Gly-tRNA(Gly) + 16 Lys-tRNA(Lys) + 5 Phe-tRNA(Phe) + 3 Pro-tRNA(Pro) + 17 Ser-tRNA(Ser) + 16 Thr-tRNA(Thr) + 12 Asp-tRNA(Asp) + 6 s_0428 + 14 s_0748 → 866 H+ + 433 ADP + 866 phosphate + 433 GDP + 16 tRNA(Val), cytoplasmic + 17 tRNA(Ile), cytoplasmic + 13 tRNA(Leu), cytoplasmic + 2 tRNA(Trp), cytoplasmic + 6 tRNA(Met), cytoplasmic + 4 tRNA(Cys), cytoplasmic + 4 tRNA(His), cytoplasmic + 13 tRNA(Tyr), cytoplasmic + 16 tRNA(Ala), cytoplasmic + 9 tRNA(Asn), cytoplasmic + 6 tRNA(Gln), cytoplasmic + 21 tRNA(Gly), cytoplasmic + 16 tRNA(Lys), cytoplasmic + 5 tRNA(Phe), cytoplasmic + 3 tRNA(Pro), cytoplasmic + 17 tRNA(Ser), cytoplasmic + 16 tRNA(Thr), cytoplasmic + 12 tRNA(Asp), cytoplasmic + 6 s_1583 + 14 s_1591 + KLMA 20112 peptide  (cytoplasm)

17382. r_KLMA_20126_peptide_translation
   1655 ATP + 3310 H2O + 1655 GTP + 68 Val-tRNA(Val) + 46 Ile-tRNA(Ile) + 84 Leu-tRNA(Leu) + 14 Trp-tRNA(Trp) + 15 Met-tRNA(Met) + 12 Cys-tRNA(Cys) + 18 His-tRNA(His) + 25 Tyr-tRNA(Tyr) + 56 Ala-tRNA(Ala) + 33 Asn-tRNA(Asn) + 32 Gln-tRNA(Gln) + 51 Gly-tRNA(Gly) + 48 Lys-tRNA(Lys) + 29 Phe-tRNA(Phe) + 27 Pro-tRNA(Pro) + 57 Ser-tRNA(Ser) + 55 Thr-tRNA(Thr) + 59 Asp-tRNA(Asp) + 35 s_0428 + 63 s_0748 → 3310 H+ + 1655 ADP + 3310 phosphate + 1655 GDP + 68 tRNA(Val), cytoplasmic + 46 tRNA(Ile), cytoplasmic + 84 tRNA(Leu), cytoplasmic + 14 tRNA(Trp), cytoplasmic + 15 tRNA(Met), cytoplasmic + 12 tRNA(Cys), cytoplasmic + 18 tRNA(His), cytoplasmic + 25 tRNA(Tyr), cytoplasmic + 56 tRNA(Ala), cytoplasmic + 33 tRNA(Asn), cytoplasmic + 32 tRNA(Gln), cytoplasmic + 51 tRNA(Gly), cytoplasmic + 48 tRNA(Lys), cytoplasmic + 29 tRNA(Phe), cytoplasmic + 27 tRNA(Pro), cytoplasmic + 57 tRNA(Ser), cytoplasmic + 55 tRNA(Thr), cytoplasmic + 59 tRNA(Asp), cytoplasmic + 35 s_1583 + 63 s_1591 + KLMA 20126 peptide  (cytoplasm)

17383. r_KLMA_20128_peptide_translation
   393 ATP + 786 H2O + 393 GTP + 16 Val-tRNA(Val) + 3 Ile-tRNA(Ile) + 17 Leu-tRNA(Leu) + 9 Met-tRNA(Met) + 2 His-tRNA(His) + 2 Tyr-tRNA(Tyr) + 10 Ala-tRNA(Ala) + 8 Asn-tRNA(Asn) + 13 Gln-tRNA(Gln) + 15 Gly-tRNA(Gly) + 17 Lys-tRNA(Lys) + 4 Phe-tRNA(Phe) + 2 Pro-tRNA(Pro) + 21 Ser-tRNA(Ser) + 10 Thr-tRNA(Thr) + 22 Asp-tRNA(Asp) + 9 s_0428 + 16 s_0748 → 786 H+ + 393 ADP + 786 phosphate + 393 GDP + 16 tRNA(Val), cytoplasmic + 3 tRNA(Ile), cytoplasmic + 17 tRNA(Leu), cytoplasmic + 9 tRNA(Met), cytoplasmic + 2 tRNA(His), cytoplasmic + 2 tRNA(Tyr), cytoplasmic + 10 tRNA(Ala), cytoplasmic + 8 tRNA(Asn), cytoplasmic + 13 tRNA(Gln), cytoplasmic + 15 tRNA(Gly), cytoplasmic + 17 tRNA(Lys), cytoplasmic + 4 tRNA(Phe), cytoplasmic + 2 tRNA(Pro), cytoplasmic + 21 tRNA(Ser), cytoplasmic + 10 tRNA(Thr), cytoplasmic + 22 tRNA(Asp), cytoplasmic + 9 s_1583 + 16 s_1591 + KLMA 20128 peptide  (cytoplasm)

17384. r_KLMA_20139_peptide_translation
   1475 ATP + 2950 H2O + 1475 GTP + 42 Val-tRNA(Val) + 35 Ile-tRNA(Ile) + 79 Leu-tRNA(Leu) + 5 Trp-tRNA(Trp) + 15 Met-tRNA(Met) + 12 Cys-tRNA(Cys) + 24 His-tRNA(His) + 14 Tyr-tRNA(Tyr) + 53 Ala-tRNA(Ala) + 30 Asn-tRNA(Asn) + 32 Gln-tRNA(Gln) + 49 Gly-tRNA(Gly) + 60 Lys-tRNA(Lys) + 29 Phe-tRNA(Phe) + 30 Pro-tRNA(Pro) + 46 Ser-tRNA(Ser) + 51 Thr-tRNA(Thr) + 40 Asp-tRNA(Asp) + 42 s_0428 + 49 s_0748 → 2950 H+ + 1475 ADP + 2950 phosphate + 1475 GDP + 42 tRNA(Val), cytoplasmic + 35 tRNA(Ile), cytoplasmic + 79 tRNA(Leu), cytoplasmic + 5 tRNA(Trp), cytoplasmic + 15 tRNA(Met), cytoplasmic + 12 tRNA(Cys), cytoplasmic + 24 tRNA(His), cytoplasmic + 14 tRNA(Tyr), cytoplasmic + 53 tRNA(Ala), cytoplasmic + 30 tRNA(Asn), cytoplasmic + 32 tRNA(Gln), cytoplasmic + 49 tRNA(Gly), cytoplasmic + 60 tRNA(Lys), cytoplasmic + 29 tRNA(Phe), cytoplasmic + 30 tRNA(Pro), cytoplasmic + 46 tRNA(Ser), cytoplasmic + 51 tRNA(Thr), cytoplasmic + 40 tRNA(Asp), cytoplasmic + 42 s_1583 + 49 s_1591 + KLMA 20139 peptide  (cytoplasm)

17385. r_KLMA_20147_peptide_translation
   1043 ATP + 2086 H2O + 1043 GTP + 45 Val-tRNA(Val) + 24 Ile-tRNA(Ile) + 48 Leu-tRNA(Leu) + 7 Trp-tRNA(Trp) + 10 Met-tRNA(Met) + 6 Cys-tRNA(Cys) + 14 His-tRNA(His) + 15 Tyr-tRNA(Tyr) + 32 Ala-tRNA(Ala) + 23 Asn-tRNA(Asn) + 24 Gln-tRNA(Gln) + 24 Gly-tRNA(Gly) + 38 Lys-tRNA(Lys) + 20 Phe-tRNA(Phe) + 25 Pro-tRNA(Pro) + 48 Ser-tRNA(Ser) + 33 Thr-tRNA(Thr) + 32 Asp-tRNA(Asp) + 28 s_0428 + 25 s_0748 → 2086 H+ + 1043 ADP + 2086 phosphate + 1043 GDP + 45 tRNA(Val), cytoplasmic + 24 tRNA(Ile), cytoplasmic + 48 tRNA(Leu), cytoplasmic + 7 tRNA(Trp), cytoplasmic + 10 tRNA(Met), cytoplasmic + 6 tRNA(Cys), cytoplasmic + 14 tRNA(His), cytoplasmic + 15 tRNA(Tyr), cytoplasmic + 32 tRNA(Ala), cytoplasmic + 23 tRNA(Asn), cytoplasmic + 24 tRNA(Gln), cytoplasmic + 24 tRNA(Gly), cytoplasmic + 38 tRNA(Lys), cytoplasmic + 20 tRNA(Phe), cytoplasmic + 25 tRNA(Pro), cytoplasmic + 48 tRNA(Ser), cytoplasmic + 33 tRNA(Thr), cytoplasmic + 32 tRNA(Asp), cytoplasmic + 28 s_1583 + 25 s_1591 + KLMA 20147 peptide  (cytoplasm)

17386. r_KLMA_20159_peptide_translation
   503 ATP + 1006 H2O + 503 GTP + 19 Val-tRNA(Val) + 3 Ile-tRNA(Ile) + 20 Leu-tRNA(Leu) + Trp-tRNA(Trp) + 10 Met-tRNA(Met) + 7 His-tRNA(His) + 8 Tyr-tRNA(Tyr) + 10 Ala-tRNA(Ala) + 7 Asn-tRNA(Asn) + 14 Gln-tRNA(Gln) + 14 Gly-tRNA(Gly) + 37 Lys-tRNA(Lys) + 7 Phe-tRNA(Phe) + 2 Pro-tRNA(Pro) + 20 Ser-tRNA(Ser) + 9 Thr-tRNA(Thr) + 12 Asp-tRNA(Asp) + 24 s_0428 + 27 s_0748 → 1006 H+ + 503 ADP + 1006 phosphate + 503 GDP + 19 tRNA(Val), cytoplasmic + 3 tRNA(Ile), cytoplasmic + 20 tRNA(Leu), cytoplasmic + tRNA(Trp), cytoplasmic + 10 tRNA(Met), cytoplasmic + 7 tRNA(His), cytoplasmic + 8 tRNA(Tyr), cytoplasmic + 10 tRNA(Ala), cytoplasmic + 7 tRNA(Asn), cytoplasmic + 14 tRNA(Gln), cytoplasmic + 14 tRNA(Gly), cytoplasmic + 37 tRNA(Lys), cytoplasmic + 7 tRNA(Phe), cytoplasmic + 2 tRNA(Pro), cytoplasmic + 20 tRNA(Ser), cytoplasmic + 9 tRNA(Thr), cytoplasmic + 12 tRNA(Asp), cytoplasmic + 24 s_1583 + 27 s_1591 + KLMA 20159 peptide  (cytoplasm)

17387. r_KLMA_20173_peptide_translation
   1145 ATP + 2290 H2O + 1145 GTP + 44 Val-tRNA(Val) + 38 Ile-tRNA(Ile) + 61 Leu-tRNA(Leu) + 6 Trp-tRNA(Trp) + 11 Met-tRNA(Met) + 13 Cys-tRNA(Cys) + 13 His-tRNA(His) + 11 Tyr-tRNA(Tyr) + 40 Ala-tRNA(Ala) + 31 Asn-tRNA(Asn) + 24 Gln-tRNA(Gln) + 29 Gly-tRNA(Gly) + 44 Lys-tRNA(Lys) + 18 Phe-tRNA(Phe) + 27 Pro-tRNA(Pro) + 41 Ser-tRNA(Ser) + 34 Thr-tRNA(Thr) + 33 Asp-tRNA(Asp) + 22 s_0428 + 32 s_0748 → 2290 H+ + 1145 ADP + 2290 phosphate + 1145 GDP + 44 tRNA(Val), cytoplasmic + 38 tRNA(Ile), cytoplasmic + 61 tRNA(Leu), cytoplasmic + 6 tRNA(Trp), cytoplasmic + 11 tRNA(Met), cytoplasmic + 13 tRNA(Cys), cytoplasmic + 13 tRNA(His), cytoplasmic + 11 tRNA(Tyr), cytoplasmic + 40 tRNA(Ala), cytoplasmic + 31 tRNA(Asn), cytoplasmic + 24 tRNA(Gln), cytoplasmic + 29 tRNA(Gly), cytoplasmic + 44 tRNA(Lys), cytoplasmic + 18 tRNA(Phe), cytoplasmic + 27 tRNA(Pro), cytoplasmic + 41 tRNA(Ser), cytoplasmic + 34 tRNA(Thr), cytoplasmic + 33 tRNA(Asp), cytoplasmic + 22 s_1583 + 32 s_1591 + KLMA 20173 peptide  (cytoplasm)

17388. r_KLMA_20192_peptide_translation
   891 ATP + 1782 H2O + 891 GTP + 31 Val-tRNA(Val) + 15 Ile-tRNA(Ile) + 40 Leu-tRNA(Leu) + 5 Trp-tRNA(Trp) + 5 Met-tRNA(Met) + 8 His-tRNA(His) + 9 Tyr-tRNA(Tyr) + 21 Ala-tRNA(Ala) + 16 Asn-tRNA(Asn) + 17 Gln-tRNA(Gln) + 17 Gly-tRNA(Gly) + 77 Lys-tRNA(Lys) + 4 Phe-tRNA(Phe) + 14 Pro-tRNA(Pro) + 39 Ser-tRNA(Ser) + 28 Thr-tRNA(Thr) + 24 Asp-tRNA(Asp) + 21 s_0428 + 54 s_0748 → 1782 H+ + 891 ADP + 1782 phosphate + 891 GDP + 31 tRNA(Val), cytoplasmic + 15 tRNA(Ile), cytoplasmic + 40 tRNA(Leu), cytoplasmic + 5 tRNA(Trp), cytoplasmic + 5 tRNA(Met), cytoplasmic + 8 tRNA(His), cytoplasmic + 9 tRNA(Tyr), cytoplasmic + 21 tRNA(Ala), cytoplasmic + 16 tRNA(Asn), cytoplasmic + 17 tRNA(Gln), cytoplasmic + 17 tRNA(Gly), cytoplasmic + 77 tRNA(Lys), cytoplasmic + 4 tRNA(Phe), cytoplasmic + 14 tRNA(Pro), cytoplasmic + 39 tRNA(Ser), cytoplasmic + 28 tRNA(Thr), cytoplasmic + 24 tRNA(Asp), cytoplasmic + 21 s_1583 + 54 s_1591 + KLMA 20192 peptide  (cytoplasm)

17389. r_KLMA_20233_peptide_translation
   867 ATP + 1734 H2O + 867 GTP + 34 Val-tRNA(Val) + 19 Ile-tRNA(Ile) + 52 Leu-tRNA(Leu) + 5 Trp-tRNA(Trp) + 8 Met-tRNA(Met) + 4 Cys-tRNA(Cys) + 4 His-tRNA(His) + 13 Tyr-tRNA(Tyr) + 27 Ala-tRNA(Ala) + 12 Asn-tRNA(Asn) + 15 Gln-tRNA(Gln) + 27 Gly-tRNA(Gly) + 56 Lys-tRNA(Lys) + 18 Phe-tRNA(Phe) + 9 Pro-tRNA(Pro) + 32 Ser-tRNA(Ser) + 19 Thr-tRNA(Thr) + 30 Asp-tRNA(Asp) + 16 s_0428 + 33 s_0748 → 1734 H+ + 867 ADP + 1734 phosphate + 867 GDP + 34 tRNA(Val), cytoplasmic + 19 tRNA(Ile), cytoplasmic + 52 tRNA(Leu), cytoplasmic + 5 tRNA(Trp), cytoplasmic + 8 tRNA(Met), cytoplasmic + 4 tRNA(Cys), cytoplasmic + 4 tRNA(His), cytoplasmic + 13 tRNA(Tyr), cytoplasmic + 27 tRNA(Ala), cytoplasmic + 12 tRNA(Asn), cytoplasmic + 15 tRNA(Gln), cytoplasmic + 27 tRNA(Gly), cytoplasmic + 56 tRNA(Lys), cytoplasmic + 18 tRNA(Phe), cytoplasmic + 9 tRNA(Pro), cytoplasmic + 32 tRNA(Ser), cytoplasmic + 19 tRNA(Thr), cytoplasmic + 30 tRNA(Asp), cytoplasmic + 16 s_1583 + 33 s_1591 + KLMA 20233 peptide  (cytoplasm)

17390. r_KLMA_20268_peptide_translation
   517 ATP + 1034 H2O + 517 GTP + 23 Val-tRNA(Val) + 16 Ile-tRNA(Ile) + 20 Leu-tRNA(Leu) + 3 Trp-tRNA(Trp) + 4 Met-tRNA(Met) + Cys-tRNA(Cys) + 3 His-tRNA(His) + 5 Tyr-tRNA(Tyr) + 22 Ala-tRNA(Ala) + 7 Asn-tRNA(Asn) + 11 Gln-tRNA(Gln) + 32 Gly-tRNA(Gly) + 20 Lys-tRNA(Lys) + 7 Phe-tRNA(Phe) + 15 Pro-tRNA(Pro) + 18 Ser-tRNA(Ser) + 16 Thr-tRNA(Thr) + 7 Asp-tRNA(Asp) + 18 s_0428 + 10 s_0748 → 1034 H+ + 517 ADP + 1034 phosphate + 517 GDP + 23 tRNA(Val), cytoplasmic + 16 tRNA(Ile), cytoplasmic + 20 tRNA(Leu), cytoplasmic + 3 tRNA(Trp), cytoplasmic + 4 tRNA(Met), cytoplasmic + tRNA(Cys), cytoplasmic + 3 tRNA(His), cytoplasmic + 5 tRNA(Tyr), cytoplasmic + 22 tRNA(Ala), cytoplasmic + 7 tRNA(Asn), cytoplasmic + 11 tRNA(Gln), cytoplasmic + 32 tRNA(Gly), cytoplasmic + 20 tRNA(Lys), cytoplasmic + 7 tRNA(Phe), cytoplasmic + 15 tRNA(Pro), cytoplasmic + 18 tRNA(Ser), cytoplasmic + 16 tRNA(Thr), cytoplasmic + 7 tRNA(Asp), cytoplasmic + 18 s_1583 + 10 s_1591 + KLMA 20268 peptide  (cytoplasm)

17391. r_KLMA_20302_peptide_translation
   581 ATP + 1162 H2O + 581 GTP + 17 Val-tRNA(Val) + 25 Ile-tRNA(Ile) + 17 Leu-tRNA(Leu) + 3 Trp-tRNA(Trp) + 9 Met-tRNA(Met) + 4 Cys-tRNA(Cys) + 10 His-tRNA(His) + 8 Tyr-tRNA(Tyr) + 16 Ala-tRNA(Ala) + 17 Asn-tRNA(Asn) + 13 Gln-tRNA(Gln) + 13 Gly-tRNA(Gly) + 28 Lys-tRNA(Lys) + 6 Phe-tRNA(Phe) + 7 Pro-tRNA(Pro) + 22 Ser-tRNA(Ser) + 17 Thr-tRNA(Thr) + 19 Asp-tRNA(Asp) + 11 s_0428 + 28 s_0748 → 1162 H+ + 581 ADP + 1162 phosphate + 581 GDP + 17 tRNA(Val), cytoplasmic + 25 tRNA(Ile), cytoplasmic + 17 tRNA(Leu), cytoplasmic + 3 tRNA(Trp), cytoplasmic + 9 tRNA(Met), cytoplasmic + 4 tRNA(Cys), cytoplasmic + 10 tRNA(His), cytoplasmic + 8 tRNA(Tyr), cytoplasmic + 16 tRNA(Ala), cytoplasmic + 17 tRNA(Asn), cytoplasmic + 13 tRNA(Gln), cytoplasmic + 13 tRNA(Gly), cytoplasmic + 28 tRNA(Lys), cytoplasmic + 6 tRNA(Phe), cytoplasmic + 7 tRNA(Pro), cytoplasmic + 22 tRNA(Ser), cytoplasmic + 17 tRNA(Thr), cytoplasmic + 19 tRNA(Asp), cytoplasmic + 11 s_1583 + 28 s_1591 + KLMA 20302 peptide  (cytoplasm)

17392. r_KLMA_20318_peptide_translation
   347 ATP + 694 H2O + 347 GTP + 19 Val-tRNA(Val) + 7 Ile-tRNA(Ile) + 12 Leu-tRNA(Leu) + 2 Trp-tRNA(Trp) + 5 Met-tRNA(Met) + 7 His-tRNA(His) + 10 Tyr-tRNA(Tyr) + 10 Ala-tRNA(Ala) + 6 Asn-tRNA(Asn) + 6 Gln-tRNA(Gln) + 5 Gly-tRNA(Gly) + 18 Lys-tRNA(Lys) + 8 Phe-tRNA(Phe) + 8 Pro-tRNA(Pro) + 9 Ser-tRNA(Ser) + 9 Thr-tRNA(Thr) + 6 Asp-tRNA(Asp) + 17 s_0428 + 9 s_0748 → 694 H+ + 347 ADP + 694 phosphate + 347 GDP + 19 tRNA(Val), cytoplasmic + 7 tRNA(Ile), cytoplasmic + 12 tRNA(Leu), cytoplasmic + 2 tRNA(Trp), cytoplasmic + 5 tRNA(Met), cytoplasmic + 7 tRNA(His), cytoplasmic + 10 tRNA(Tyr), cytoplasmic + 10 tRNA(Ala), cytoplasmic + 6 tRNA(Asn), cytoplasmic + 6 tRNA(Gln), cytoplasmic + 5 tRNA(Gly), cytoplasmic + 18 tRNA(Lys), cytoplasmic + 8 tRNA(Phe), cytoplasmic + 8 tRNA(Pro), cytoplasmic + 9 tRNA(Ser), cytoplasmic + 9 tRNA(Thr), cytoplasmic + 6 tRNA(Asp), cytoplasmic + 17 s_1583 + 9 s_1591 + KLMA 20318 peptide  (cytoplasm)

17393. r_KLMA_20320_peptide_translation
   1029 ATP + 2058 H2O + 1029 GTP + 30 Val-tRNA(Val) + 26 Ile-tRNA(Ile) + 52 Leu-tRNA(Leu) + 2 Trp-tRNA(Trp) + 10 Met-tRNA(Met) + 4 Cys-tRNA(Cys) + 7 His-tRNA(His) + 14 Tyr-tRNA(Tyr) + 58 Ala-tRNA(Ala) + 15 Asn-tRNA(Asn) + 9 Gln-tRNA(Gln) + 20 Gly-tRNA(Gly) + 73 Lys-tRNA(Lys) + 8 Phe-tRNA(Phe) + 10 Pro-tRNA(Pro) + 41 Ser-tRNA(Ser) + 25 Thr-tRNA(Thr) + 33 Asp-tRNA(Asp) + 21 s_0428 + 56 s_0748 → 2058 H+ + 1029 ADP + 2058 phosphate + 1029 GDP + 30 tRNA(Val), cytoplasmic + 26 tRNA(Ile), cytoplasmic + 52 tRNA(Leu), cytoplasmic + 2 tRNA(Trp), cytoplasmic + 10 tRNA(Met), cytoplasmic + 4 tRNA(Cys), cytoplasmic + 7 tRNA(His), cytoplasmic + 14 tRNA(Tyr), cytoplasmic + 58 tRNA(Ala), cytoplasmic + 15 tRNA(Asn), cytoplasmic + 9 tRNA(Gln), cytoplasmic + 20 tRNA(Gly), cytoplasmic + 73 tRNA(Lys), cytoplasmic + 8 tRNA(Phe), cytoplasmic + 10 tRNA(Pro), cytoplasmic + 41 tRNA(Ser), cytoplasmic + 25 tRNA(Thr), cytoplasmic + 33 tRNA(Asp), cytoplasmic + 21 s_1583 + 56 s_1591 + KLMA 20320 peptide  (cytoplasm)

17394. r_KLMA_20339_peptide_translation
   351 ATP + 702 H2O + 351 GTP + 13 Val-tRNA(Val) + 12 Ile-tRNA(Ile) + 11 Leu-tRNA(Leu) + Trp-tRNA(Trp) + 5 Met-tRNA(Met) + Cys-tRNA(Cys) + 4 His-tRNA(His) + 6 Tyr-tRNA(Tyr) + 9 Ala-tRNA(Ala) + 7 Asn-tRNA(Asn) + 7 Gln-tRNA(Gln) + 16 Gly-tRNA(Gly) + 16 Lys-tRNA(Lys) + 6 Phe-tRNA(Phe) + 5 Pro-tRNA(Pro) + 11 Ser-tRNA(Ser) + 9 Thr-tRNA(Thr) + 7 Asp-tRNA(Asp) + 17 s_0428 + 12 s_0748 → 702 H+ + 351 ADP + 702 phosphate + 351 GDP + 13 tRNA(Val), cytoplasmic + 12 tRNA(Ile), cytoplasmic + 11 tRNA(Leu), cytoplasmic + tRNA(Trp), cytoplasmic + 5 tRNA(Met), cytoplasmic + tRNA(Cys), cytoplasmic + 4 tRNA(His), cytoplasmic + 6 tRNA(Tyr), cytoplasmic + 9 tRNA(Ala), cytoplasmic + 7 tRNA(Asn), cytoplasmic + 7 tRNA(Gln), cytoplasmic + 16 tRNA(Gly), cytoplasmic + 16 tRNA(Lys), cytoplasmic + 6 tRNA(Phe), cytoplasmic + 5 tRNA(Pro), cytoplasmic + 11 tRNA(Ser), cytoplasmic + 9 tRNA(Thr), cytoplasmic + 7 tRNA(Asp), cytoplasmic + 17 s_1583 + 12 s_1591 + KLMA 20339 peptide  (cytoplasm)

17395. r_KLMA_20340_peptide_translation
   571 ATP + 1142 H2O + 571 GTP + 18 Val-tRNA(Val) + 15 Ile-tRNA(Ile) + 24 Leu-tRNA(Leu) + 6 Trp-tRNA(Trp) + 6 Met-tRNA(Met) + 5 Cys-tRNA(Cys) + 7 His-tRNA(His) + 11 Tyr-tRNA(Tyr) + 25 Ala-tRNA(Ala) + 11 Asn-tRNA(Asn) + 14 Gln-tRNA(Gln) + 25 Gly-tRNA(Gly) + 16 Lys-tRNA(Lys) + 13 Phe-tRNA(Phe) + 7 Pro-tRNA(Pro) + 22 Ser-tRNA(Ser) + 18 Thr-tRNA(Thr) + 17 Asp-tRNA(Asp) + 9 s_0428 + 16 s_0748 → 1142 H+ + 571 ADP + 1142 phosphate + 571 GDP + 18 tRNA(Val), cytoplasmic + 15 tRNA(Ile), cytoplasmic + 24 tRNA(Leu), cytoplasmic + 6 tRNA(Trp), cytoplasmic + 6 tRNA(Met), cytoplasmic + 5 tRNA(Cys), cytoplasmic + 7 tRNA(His), cytoplasmic + 11 tRNA(Tyr), cytoplasmic + 25 tRNA(Ala), cytoplasmic + 11 tRNA(Asn), cytoplasmic + 14 tRNA(Gln), cytoplasmic + 25 tRNA(Gly), cytoplasmic + 16 tRNA(Lys), cytoplasmic + 13 tRNA(Phe), cytoplasmic + 7 tRNA(Pro), cytoplasmic + 22 tRNA(Ser), cytoplasmic + 18 tRNA(Thr), cytoplasmic + 17 tRNA(Asp), cytoplasmic + 9 s_1583 + 16 s_1591 + KLMA 20340 peptide  (cytoplasm)

17396. r_KLMA_20355_peptide_translation
   217 ATP + 434 H2O + 217 GTP + 7 Val-tRNA(Val) + 2 Ile-tRNA(Ile) + 11 Leu-tRNA(Leu) + 3 Met-tRNA(Met) + 2 Tyr-tRNA(Tyr) + 22 Ala-tRNA(Ala) + 4 Asn-tRNA(Asn) + 9 Gly-tRNA(Gly) + 6 Lys-tRNA(Lys) + 2 Phe-tRNA(Phe) + 2 Pro-tRNA(Pro) + 14 Ser-tRNA(Ser) + 2 Thr-tRNA(Thr) + 5 Asp-tRNA(Asp) + 17 s_0748 → 434 H+ + 217 ADP + 434 phosphate + 217 GDP + 7 tRNA(Val), cytoplasmic + 2 tRNA(Ile), cytoplasmic + 11 tRNA(Leu), cytoplasmic + 3 tRNA(Met), cytoplasmic + 2 tRNA(Tyr), cytoplasmic + 22 tRNA(Ala), cytoplasmic + 4 tRNA(Asn), cytoplasmic + 9 tRNA(Gly), cytoplasmic + 6 tRNA(Lys), cytoplasmic + 2 tRNA(Phe), cytoplasmic + 2 tRNA(Pro), cytoplasmic + 14 tRNA(Ser), cytoplasmic + 2 tRNA(Thr), cytoplasmic + 5 tRNA(Asp), cytoplasmic + 17 s_1591 + KLMA 20355 peptide  (cytoplasm)

17397. r_KLMA_20356_peptide_translation
   287 ATP + 574 H2O + 287 GTP + 13 Val-tRNA(Val) + 6 Ile-tRNA(Ile) + 11 Leu-tRNA(Leu) + 7 Met-tRNA(Met) + 3 His-tRNA(His) + 5 Tyr-tRNA(Tyr) + 13 Ala-tRNA(Ala) + 5 Asn-tRNA(Asn) + Gln-tRNA(Gln) + 10 Gly-tRNA(Gly) + 12 Lys-tRNA(Lys) + 6 Phe-tRNA(Phe) + 10 Pro-tRNA(Pro) + 7 Ser-tRNA(Ser) + 7 Thr-tRNA(Thr) + Asp-tRNA(Asp) + 14 s_0428 + 12 s_0748 → 574 H+ + 287 ADP + 574 phosphate + 287 GDP + 13 tRNA(Val), cytoplasmic + 6 tRNA(Ile), cytoplasmic + 11 tRNA(Leu), cytoplasmic + 7 tRNA(Met), cytoplasmic + 3 tRNA(His), cytoplasmic + 5 tRNA(Tyr), cytoplasmic + 13 tRNA(Ala), cytoplasmic + 5 tRNA(Asn), cytoplasmic + tRNA(Gln), cytoplasmic + 10 tRNA(Gly), cytoplasmic + 12 tRNA(Lys), cytoplasmic + 6 tRNA(Phe), cytoplasmic + 10 tRNA(Pro), cytoplasmic + 7 tRNA(Ser), cytoplasmic + 7 tRNA(Thr), cytoplasmic + tRNA(Asp), cytoplasmic + 14 s_1583 + 12 s_1591 + KLMA 20356 peptide  (cytoplasm)

17398. r_KLMA_20359_peptide_translation
   899 ATP + 1798 H2O + 899 GTP + 30 Val-tRNA(Val) + 18 Ile-tRNA(Ile) + 34 Leu-tRNA(Leu) + Trp-tRNA(Trp) + 5 Met-tRNA(Met) + 3 Cys-tRNA(Cys) + 10 His-tRNA(His) + 8 Tyr-tRNA(Tyr) + 34 Ala-tRNA(Ala) + 19 Asn-tRNA(Asn) + 13 Gln-tRNA(Gln) + 21 Gly-tRNA(Gly) + 61 Lys-tRNA(Lys) + 16 Phe-tRNA(Phe) + 15 Pro-tRNA(Pro) + 35 Ser-tRNA(Ser) + 23 Thr-tRNA(Thr) + 25 Asp-tRNA(Asp) + 25 s_0428 + 53 s_0748 → 1798 H+ + 899 ADP + 1798 phosphate + 899 GDP + 30 tRNA(Val), cytoplasmic + 18 tRNA(Ile), cytoplasmic + 34 tRNA(Leu), cytoplasmic + tRNA(Trp), cytoplasmic + 5 tRNA(Met), cytoplasmic + 3 tRNA(Cys), cytoplasmic + 10 tRNA(His), cytoplasmic + 8 tRNA(Tyr), cytoplasmic + 34 tRNA(Ala), cytoplasmic + 19 tRNA(Asn), cytoplasmic + 13 tRNA(Gln), cytoplasmic + 21 tRNA(Gly), cytoplasmic + 61 tRNA(Lys), cytoplasmic + 16 tRNA(Phe), cytoplasmic + 15 tRNA(Pro), cytoplasmic + 35 tRNA(Ser), cytoplasmic + 23 tRNA(Thr), cytoplasmic + 25 tRNA(Asp), cytoplasmic + 25 s_1583 + 53 s_1591 + KLMA 20359 peptide  (cytoplasm)

17399. r_KLMA_20373_peptide_translation
   1949 ATP + 3898 H2O + 1949 GTP + 56 Val-tRNA(Val) + 46 Ile-tRNA(Ile) + 86 Leu-tRNA(Leu) + 12 Trp-tRNA(Trp) + 27 Met-tRNA(Met) + 11 Cys-tRNA(Cys) + 22 His-tRNA(His) + 44 Tyr-tRNA(Tyr) + 51 Ala-tRNA(Ala) + 78 Asn-tRNA(Asn) + 39 Gln-tRNA(Gln) + 48 Gly-tRNA(Gly) + 71 Lys-tRNA(Lys) + 45 Phe-tRNA(Phe) + 57 Pro-tRNA(Pro) + 60 Ser-tRNA(Ser) + 32 Thr-tRNA(Thr) + 56 Asp-tRNA(Asp) + 50 s_0428 + 83 s_0748 → 3898 H+ + 1949 ADP + 3898 phosphate + 1949 GDP + 56 tRNA(Val), cytoplasmic + 46 tRNA(Ile), cytoplasmic + 86 tRNA(Leu), cytoplasmic + 12 tRNA(Trp), cytoplasmic + 27 tRNA(Met), cytoplasmic + 11 tRNA(Cys), cytoplasmic + 22 tRNA(His), cytoplasmic + 44 tRNA(Tyr), cytoplasmic + 51 tRNA(Ala), cytoplasmic + 78 tRNA(Asn), cytoplasmic + 39 tRNA(Gln), cytoplasmic + 48 tRNA(Gly), cytoplasmic + 71 tRNA(Lys), cytoplasmic + 45 tRNA(Phe), cytoplasmic + 57 tRNA(Pro), cytoplasmic + 60 tRNA(Ser), cytoplasmic + 32 tRNA(Thr), cytoplasmic + 56 tRNA(Asp), cytoplasmic + 50 s_1583 + 83 s_1591 + KLMA 20373 peptide  (cytoplasm)

17400. r_KLMA_20398_peptide_translation
   1289 ATP + 2578 H2O + 1289 GTP + 40 Val-tRNA(Val) + 44 Ile-tRNA(Ile) + 72 Leu-tRNA(Leu) + 3 Trp-tRNA(Trp) + 11 Met-tRNA(Met) + 5 Cys-tRNA(Cys) + 11 His-tRNA(His) + 13 Tyr-tRNA(Tyr) + 28 Ala-tRNA(Ala) + 46 Asn-tRNA(Asn) + 31 Gln-tRNA(Gln) + 16 Gly-tRNA(Gly) + 51 Lys-tRNA(Lys) + 20 Phe-tRNA(Phe) + 21 Pro-tRNA(Pro) + 77 Ser-tRNA(Ser) + 41 Thr-tRNA(Thr) + 47 Asp-tRNA(Asp) + 23 s_0428 + 44 s_0748 → 2578 H+ + 1289 ADP + 2578 phosphate + 1289 GDP + 40 tRNA(Val), cytoplasmic + 44 tRNA(Ile), cytoplasmic + 72 tRNA(Leu), cytoplasmic + 3 tRNA(Trp), cytoplasmic + 11 tRNA(Met), cytoplasmic + 5 tRNA(Cys), cytoplasmic + 11 tRNA(His), cytoplasmic + 13 tRNA(Tyr), cytoplasmic + 28 tRNA(Ala), cytoplasmic + 46 tRNA(Asn), cytoplasmic + 31 tRNA(Gln), cytoplasmic + 16 tRNA(Gly), cytoplasmic + 51 tRNA(Lys), cytoplasmic + 20 tRNA(Phe), cytoplasmic + 21 tRNA(Pro), cytoplasmic + 77 tRNA(Ser), cytoplasmic + 41 tRNA(Thr), cytoplasmic + 47 tRNA(Asp), cytoplasmic + 23 s_1583 + 44 s_1591 + KLMA 20398 peptide  (cytoplasm)

17401. r_KLMA_20403_peptide_translation
   301 ATP + 602 H2O + 301 GTP + 13 Val-tRNA(Val) + 5 Ile-tRNA(Ile) + 12 Leu-tRNA(Leu) + 2 Trp-tRNA(Trp) + 4 Met-tRNA(Met) + 10 His-tRNA(His) + 5 Tyr-tRNA(Tyr) + 13 Ala-tRNA(Ala) + 2 Asn-tRNA(Asn) + 2 Gln-tRNA(Gln) + 18 Gly-tRNA(Gly) + 19 Lys-tRNA(Lys) + 4 Phe-tRNA(Phe) + 8 Pro-tRNA(Pro) + 6 Ser-tRNA(Ser) + 6 Thr-tRNA(Thr) + 3 Asp-tRNA(Asp) + 11 s_0428 + 7 s_0748 → 602 H+ + 301 ADP + 602 phosphate + 301 GDP + 13 tRNA(Val), cytoplasmic + 5 tRNA(Ile), cytoplasmic + 12 tRNA(Leu), cytoplasmic + 2 tRNA(Trp), cytoplasmic + 4 tRNA(Met), cytoplasmic + 10 tRNA(His), cytoplasmic + 5 tRNA(Tyr), cytoplasmic + 13 tRNA(Ala), cytoplasmic + 2 tRNA(Asn), cytoplasmic + 2 tRNA(Gln), cytoplasmic + 18 tRNA(Gly), cytoplasmic + 19 tRNA(Lys), cytoplasmic + 4 tRNA(Phe), cytoplasmic + 8 tRNA(Pro), cytoplasmic + 6 tRNA(Ser), cytoplasmic + 6 tRNA(Thr), cytoplasmic + 3 tRNA(Asp), cytoplasmic + 11 s_1583 + 7 s_1591 + KLMA 20403 peptide  (cytoplasm)

17402. r_KLMA_20409_peptide_translation
   1301 ATP + 2602 H2O + 1301 GTP + 32 Val-tRNA(Val) + 32 Ile-tRNA(Ile) + 71 Leu-tRNA(Leu) + 7 Trp-tRNA(Trp) + 7 Met-tRNA(Met) + 5 Cys-tRNA(Cys) + 11 His-tRNA(His) + 19 Tyr-tRNA(Tyr) + 44 Ala-tRNA(Ala) + 38 Asn-tRNA(Asn) + 30 Gln-tRNA(Gln) + 38 Gly-tRNA(Gly) + 66 Lys-tRNA(Lys) + 24 Phe-tRNA(Phe) + 31 Pro-tRNA(Pro) + 32 Ser-tRNA(Ser) + 27 Thr-tRNA(Thr) + 39 Asp-tRNA(Asp) + 36 s_0428 + 61 s_0748 → 2602 H+ + 1301 ADP + 2602 phosphate + 1301 GDP + 32 tRNA(Val), cytoplasmic + 32 tRNA(Ile), cytoplasmic + 71 tRNA(Leu), cytoplasmic + 7 tRNA(Trp), cytoplasmic + 7 tRNA(Met), cytoplasmic + 5 tRNA(Cys), cytoplasmic + 11 tRNA(His), cytoplasmic + 19 tRNA(Tyr), cytoplasmic + 44 tRNA(Ala), cytoplasmic + 38 tRNA(Asn), cytoplasmic + 30 tRNA(Gln), cytoplasmic + 38 tRNA(Gly), cytoplasmic + 66 tRNA(Lys), cytoplasmic + 24 tRNA(Phe), cytoplasmic + 31 tRNA(Pro), cytoplasmic + 32 tRNA(Ser), cytoplasmic + 27 tRNA(Thr), cytoplasmic + 39 tRNA(Asp), cytoplasmic + 36 s_1583 + 61 s_1591 + KLMA 20409 peptide  (cytoplasm)

17403. r_KLMA_20411_peptide_translation
   949 ATP + 1898 H2O + 949 GTP + 36 Val-tRNA(Val) + 17 Ile-tRNA(Ile) + 44 Leu-tRNA(Leu) + 4 Trp-tRNA(Trp) + 9 Met-tRNA(Met) + 2 Cys-tRNA(Cys) + 9 His-tRNA(His) + 15 Tyr-tRNA(Tyr) + 37 Ala-tRNA(Ala) + 24 Asn-tRNA(Asn) + 24 Gln-tRNA(Gln) + 21 Gly-tRNA(Gly) + 37 Lys-tRNA(Lys) + 25 Phe-tRNA(Phe) + 18 Pro-tRNA(Pro) + 31 Ser-tRNA(Ser) + 13 Thr-tRNA(Thr) + 35 Asp-tRNA(Asp) + 23 s_0428 + 50 s_0748 → 1898 H+ + 949 ADP + 1898 phosphate + 949 GDP + 36 tRNA(Val), cytoplasmic + 17 tRNA(Ile), cytoplasmic + 44 tRNA(Leu), cytoplasmic + 4 tRNA(Trp), cytoplasmic + 9 tRNA(Met), cytoplasmic + 2 tRNA(Cys), cytoplasmic + 9 tRNA(His), cytoplasmic + 15 tRNA(Tyr), cytoplasmic + 37 tRNA(Ala), cytoplasmic + 24 tRNA(Asn), cytoplasmic + 24 tRNA(Gln), cytoplasmic + 21 tRNA(Gly), cytoplasmic + 37 tRNA(Lys), cytoplasmic + 25 tRNA(Phe), cytoplasmic + 18 tRNA(Pro), cytoplasmic + 31 tRNA(Ser), cytoplasmic + 13 tRNA(Thr), cytoplasmic + 35 tRNA(Asp), cytoplasmic + 23 s_1583 + 50 s_1591 + KLMA 20411 peptide  (cytoplasm)

17404. r_KLMA_20437_peptide_translation
   1581 ATP + 3162 H2O + 1581 GTP + 52 Val-tRNA(Val) + 54 Ile-tRNA(Ile) + 82 Leu-tRNA(Leu) + 4 Trp-tRNA(Trp) + 17 Met-tRNA(Met) + 9 Cys-tRNA(Cys) + 3 His-tRNA(His) + 7 Tyr-tRNA(Tyr) + 58 Ala-tRNA(Ala) + 32 Asn-tRNA(Asn) + 23 Gln-tRNA(Gln) + 41 Gly-tRNA(Gly) + 66 Lys-tRNA(Lys) + 28 Phe-tRNA(Phe) + 46 Pro-tRNA(Pro) + 56 Ser-tRNA(Ser) + 38 Thr-tRNA(Thr) + 64 Asp-tRNA(Asp) + 44 s_0428 + 66 s_0748 → 3162 H+ + 1581 ADP + 3162 phosphate + 1581 GDP + 52 tRNA(Val), cytoplasmic + 54 tRNA(Ile), cytoplasmic + 82 tRNA(Leu), cytoplasmic + 4 tRNA(Trp), cytoplasmic + 17 tRNA(Met), cytoplasmic + 9 tRNA(Cys), cytoplasmic + 3 tRNA(His), cytoplasmic + 7 tRNA(Tyr), cytoplasmic + 58 tRNA(Ala), cytoplasmic + 32 tRNA(Asn), cytoplasmic + 23 tRNA(Gln), cytoplasmic + 41 tRNA(Gly), cytoplasmic + 66 tRNA(Lys), cytoplasmic + 28 tRNA(Phe), cytoplasmic + 46 tRNA(Pro), cytoplasmic + 56 tRNA(Ser), cytoplasmic + 38 tRNA(Thr), cytoplasmic + 64 tRNA(Asp), cytoplasmic + 44 s_1583 + 66 s_1591 + KLMA 20437 peptide  (cytoplasm)

17405. r_KLMA_20442_peptide_translation
   767 ATP + 1534 H2O + 767 GTP + 20 Val-tRNA(Val) + 35 Ile-tRNA(Ile) + 46 Leu-tRNA(Leu) + 6 Met-tRNA(Met) + 5 His-tRNA(His) + 5 Tyr-tRNA(Tyr) + 5 Ala-tRNA(Ala) + 10 Asn-tRNA(Asn) + 31 Gln-tRNA(Gln) + 30 Gly-tRNA(Gly) + 35 Lys-tRNA(Lys) + 10 Phe-tRNA(Phe) + 10 Pro-tRNA(Pro) + 25 Ser-tRNA(Ser) + 35 Thr-tRNA(Thr) + 30 Asp-tRNA(Asp) + 20 s_0428 + 25 s_0748 → 1534 H+ + 767 ADP + 1534 phosphate + 767 GDP + 20 tRNA(Val), cytoplasmic + 35 tRNA(Ile), cytoplasmic + 46 tRNA(Leu), cytoplasmic + 6 tRNA(Met), cytoplasmic + 5 tRNA(His), cytoplasmic + 5 tRNA(Tyr), cytoplasmic + 5 tRNA(Ala), cytoplasmic + 10 tRNA(Asn), cytoplasmic + 31 tRNA(Gln), cytoplasmic + 30 tRNA(Gly), cytoplasmic + 35 tRNA(Lys), cytoplasmic + 10 tRNA(Phe), cytoplasmic + 10 tRNA(Pro), cytoplasmic + 25 tRNA(Ser), cytoplasmic + 35 tRNA(Thr), cytoplasmic + 30 tRNA(Asp), cytoplasmic + 20 s_1583 + 25 s_1591 + KLMA 20442 peptide  (cytoplasm)

17406. r_KLMA_20443_peptide_translation
   3703 ATP + 7406 H2O + 3703 GTP + 124 Val-tRNA(Val) + 140 Ile-tRNA(Ile) + 236 Leu-tRNA(Leu) + 13 Trp-tRNA(Trp) + 35 Met-tRNA(Met) + 29 Cys-tRNA(Cys) + 31 His-tRNA(His) + 51 Tyr-tRNA(Tyr) + 101 Ala-tRNA(Ala) + 102 Asn-tRNA(Asn) + 59 Gln-tRNA(Gln) + 73 Gly-tRNA(Gly) + 152 Lys-tRNA(Lys) + 89 Phe-tRNA(Phe) + 48 Pro-tRNA(Pro) + 199 Ser-tRNA(Ser) + 80 Thr-tRNA(Thr) + 111 Asp-tRNA(Asp) + 62 s_0428 + 116 s_0748 → 7406 H+ + 3703 ADP + 7406 phosphate + 3703 GDP + 124 tRNA(Val), cytoplasmic + 140 tRNA(Ile), cytoplasmic + 236 tRNA(Leu), cytoplasmic + 13 tRNA(Trp), cytoplasmic + 35 tRNA(Met), cytoplasmic + 29 tRNA(Cys), cytoplasmic + 31 tRNA(His), cytoplasmic + 51 tRNA(Tyr), cytoplasmic + 101 tRNA(Ala), cytoplasmic + 102 tRNA(Asn), cytoplasmic + 59 tRNA(Gln), cytoplasmic + 73 tRNA(Gly), cytoplasmic + 152 tRNA(Lys), cytoplasmic + 89 tRNA(Phe), cytoplasmic + 48 tRNA(Pro), cytoplasmic + 199 tRNA(Ser), cytoplasmic + 80 tRNA(Thr), cytoplasmic + 111 tRNA(Asp), cytoplasmic + 62 s_1583 + 116 s_1591 + KLMA 20443 peptide  (cytoplasm)

17407. r_KLMA_20478_peptide_translation
   959 ATP + 1918 H2O + 959 GTP + 35 Val-tRNA(Val) + 24 Ile-tRNA(Ile) + 44 Leu-tRNA(Leu) + 6 Trp-tRNA(Trp) + 11 Met-tRNA(Met) + 9 Cys-tRNA(Cys) + 8 His-tRNA(His) + 15 Tyr-tRNA(Tyr) + 31 Ala-tRNA(Ala) + 14 Asn-tRNA(Asn) + 10 Gln-tRNA(Gln) + 27 Gly-tRNA(Gly) + 67 Lys-tRNA(Lys) + 4 Phe-tRNA(Phe) + 21 Pro-tRNA(Pro) + 29 Ser-tRNA(Ser) + 21 Thr-tRNA(Thr) + 29 Asp-tRNA(Asp) + 27 s_0428 + 47 s_0748 → 1918 H+ + 959 ADP + 1918 phosphate + 959 GDP + 35 tRNA(Val), cytoplasmic + 24 tRNA(Ile), cytoplasmic + 44 tRNA(Leu), cytoplasmic + 6 tRNA(Trp), cytoplasmic + 11 tRNA(Met), cytoplasmic + 9 tRNA(Cys), cytoplasmic + 8 tRNA(His), cytoplasmic + 15 tRNA(Tyr), cytoplasmic + 31 tRNA(Ala), cytoplasmic + 14 tRNA(Asn), cytoplasmic + 10 tRNA(Gln), cytoplasmic + 27 tRNA(Gly), cytoplasmic + 67 tRNA(Lys), cytoplasmic + 4 tRNA(Phe), cytoplasmic + 21 tRNA(Pro), cytoplasmic + 29 tRNA(Ser), cytoplasmic + 21 tRNA(Thr), cytoplasmic + 29 tRNA(Asp), cytoplasmic + 27 s_1583 + 47 s_1591 + KLMA 20478 peptide  (cytoplasm)

17408. r_KLMA_20482_peptide_translation
   645 ATP + 1290 H2O + 645 GTP + 19 Val-tRNA(Val) + 30 Ile-tRNA(Ile) + 33 Leu-tRNA(Leu) + Trp-tRNA(Trp) + 4 Met-tRNA(Met) + 2 Cys-tRNA(Cys) + 2 His-tRNA(His) + 3 Tyr-tRNA(Tyr) + 18 Ala-tRNA(Ala) + 16 Asn-tRNA(Asn) + 11 Gln-tRNA(Gln) + 10 Gly-tRNA(Gly) + 34 Lys-tRNA(Lys) + 10 Phe-tRNA(Phe) + 14 Pro-tRNA(Pro) + 22 Ser-tRNA(Ser) + 16 Thr-tRNA(Thr) + 19 Asp-tRNA(Asp) + 28 s_0428 + 30 s_0748 → 1290 H+ + 645 ADP + 1290 phosphate + 645 GDP + 19 tRNA(Val), cytoplasmic + 30 tRNA(Ile), cytoplasmic + 33 tRNA(Leu), cytoplasmic + tRNA(Trp), cytoplasmic + 4 tRNA(Met), cytoplasmic + 2 tRNA(Cys), cytoplasmic + 2 tRNA(His), cytoplasmic + 3 tRNA(Tyr), cytoplasmic + 18 tRNA(Ala), cytoplasmic + 16 tRNA(Asn), cytoplasmic + 11 tRNA(Gln), cytoplasmic + 10 tRNA(Gly), cytoplasmic + 34 tRNA(Lys), cytoplasmic + 10 tRNA(Phe), cytoplasmic + 14 tRNA(Pro), cytoplasmic + 22 tRNA(Ser), cytoplasmic + 16 tRNA(Thr), cytoplasmic + 19 tRNA(Asp), cytoplasmic + 28 s_1583 + 30 s_1591 + KLMA 20482 peptide  (cytoplasm)

17409. r_KLMA_20492_peptide_translation
   241 ATP + 482 H2O + 241 GTP + 10 Val-tRNA(Val) + 6 Ile-tRNA(Ile) + 4 Leu-tRNA(Leu) + 3 Met-tRNA(Met) + 4 Cys-tRNA(Cys) + 3 His-tRNA(His) + 4 Tyr-tRNA(Tyr) + 17 Ala-tRNA(Ala) + 8 Asn-tRNA(Asn) + 3 Gly-tRNA(Gly) + 12 Lys-tRNA(Lys) + Phe-tRNA(Phe) + 8 Pro-tRNA(Pro) + 8 Ser-tRNA(Ser) + 2 Thr-tRNA(Thr) + 5 Asp-tRNA(Asp) + 19 s_0428 + 3 s_0748 → 482 H+ + 241 ADP + 482 phosphate + 241 GDP + 10 tRNA(Val), cytoplasmic + 6 tRNA(Ile), cytoplasmic + 4 tRNA(Leu), cytoplasmic + 3 tRNA(Met), cytoplasmic + 4 tRNA(Cys), cytoplasmic + 3 tRNA(His), cytoplasmic + 4 tRNA(Tyr), cytoplasmic + 17 tRNA(Ala), cytoplasmic + 8 tRNA(Asn), cytoplasmic + 3 tRNA(Gly), cytoplasmic + 12 tRNA(Lys), cytoplasmic + tRNA(Phe), cytoplasmic + 8 tRNA(Pro), cytoplasmic + 8 tRNA(Ser), cytoplasmic + 2 tRNA(Thr), cytoplasmic + 5 tRNA(Asp), cytoplasmic + 19 s_1583 + 3 s_1591 + KLMA 20492 peptide  (cytoplasm)

17410. r_KLMA_20495_peptide_translation
   243 ATP + 486 H2O + 243 GTP + 11 Val-tRNA(Val) + 6 Ile-tRNA(Ile) + 7 Leu-tRNA(Leu) + Trp-tRNA(Trp) + 2 Met-tRNA(Met) + 2 His-tRNA(His) + 6 Tyr-tRNA(Tyr) + 6 Ala-tRNA(Ala) + 5 Asn-tRNA(Asn) + 4 Gln-tRNA(Gln) + 6 Gly-tRNA(Gly) + 14 Lys-tRNA(Lys) + 6 Phe-tRNA(Phe) + 4 Pro-tRNA(Pro) + 7 Ser-tRNA(Ser) + 13 Thr-tRNA(Thr) + 7 Asp-tRNA(Asp) + 3 s_0428 + 11 s_0748 → 486 H+ + 243 ADP + 486 phosphate + 243 GDP + 11 tRNA(Val), cytoplasmic + 6 tRNA(Ile), cytoplasmic + 7 tRNA(Leu), cytoplasmic + tRNA(Trp), cytoplasmic + 2 tRNA(Met), cytoplasmic + 2 tRNA(His), cytoplasmic + 6 tRNA(Tyr), cytoplasmic + 6 tRNA(Ala), cytoplasmic + 5 tRNA(Asn), cytoplasmic + 4 tRNA(Gln), cytoplasmic + 6 tRNA(Gly), cytoplasmic + 14 tRNA(Lys), cytoplasmic + 6 tRNA(Phe), cytoplasmic + 4 tRNA(Pro), cytoplasmic + 7 tRNA(Ser), cytoplasmic + 13 tRNA(Thr), cytoplasmic + 7 tRNA(Asp), cytoplasmic + 3 s_1583 + 11 s_1591 + KLMA 20495 peptide  (cytoplasm)

17411. r_KLMA_20508_peptide_translation
   1293 ATP + 2586 H2O + 1293 GTP + 34 Val-tRNA(Val) + 54 Ile-tRNA(Ile) + 87 Leu-tRNA(Leu) + Trp-tRNA(Trp) + 9 Met-tRNA(Met) + 13 Cys-tRNA(Cys) + 8 His-tRNA(His) + 23 Tyr-tRNA(Tyr) + 35 Ala-tRNA(Ala) + 48 Asn-tRNA(Asn) + 31 Gln-tRNA(Gln) + 18 Gly-tRNA(Gly) + 57 Lys-tRNA(Lys) + 29 Phe-tRNA(Phe) + 24 Pro-tRNA(Pro) + 56 Ser-tRNA(Ser) + 28 Thr-tRNA(Thr) + 45 Asp-tRNA(Asp) + 13 s_0428 + 33 s_0748 → 2586 H+ + 1293 ADP + 2586 phosphate + 1293 GDP + 34 tRNA(Val), cytoplasmic + 54 tRNA(Ile), cytoplasmic + 87 tRNA(Leu), cytoplasmic + tRNA(Trp), cytoplasmic + 9 tRNA(Met), cytoplasmic + 13 tRNA(Cys), cytoplasmic + 8 tRNA(His), cytoplasmic + 23 tRNA(Tyr), cytoplasmic + 35 tRNA(Ala), cytoplasmic + 48 tRNA(Asn), cytoplasmic + 31 tRNA(Gln), cytoplasmic + 18 tRNA(Gly), cytoplasmic + 57 tRNA(Lys), cytoplasmic + 29 tRNA(Phe), cytoplasmic + 24 tRNA(Pro), cytoplasmic + 56 tRNA(Ser), cytoplasmic + 28 tRNA(Thr), cytoplasmic + 45 tRNA(Asp), cytoplasmic + 13 s_1583 + 33 s_1591 + KLMA 20508 peptide  (cytoplasm)